Pathway: Metabolic pathways - Halomonas beimenensis (part 6 of 9)
KEGG pathway hbe01100
Organism: Halomonas beimenensis (Prokaryotes > Bacteria > other Gammaproteobacteria > Halomonas)
Projected from a reference pathway through KEGG orthologs, so not all of it need apply to this organism.

Further reactions:
  3-Hydroxypropionyl-CoA <=> Propenoyl-CoA. 3-Hydroxypropionyl-CoA <=> Propenoyl-CoA + H2O (R03045, EC 4.2.1.17). Catalysed by 3-hydroxyacyl-CoA dehydrogenase / enoyl-CoA hydratase / 3-hydroxybutyryl-CoA epimerase / enoyl-CoA isomerase: fadB.
  Propenoyl-CoA <=> Propanoyl-CoA. Propanoyl-CoA + NADP+ <=> Propenoyl-CoA + NADPH + H+ (R00919, EC 1.3.1.-). Catalysed by acrylyl-CoA reductase (NADPH): acuI (BEI_1537).
  2-Hydroxymuconate <=> gamma-Oxalocrotonate (R03966, EC 5.3.2.6). Catalysed by 4-oxalocrotonate tautomerase: BEI_1150.
  2-Hydroxy-2,4-pentadienoate <=> 4-Hydroxy-2-oxopentanoate. 2-Hydroxy-2,4-pentadienoate + H2O <=> 4-Hydroxy-2-oxopentanoate (R02601, EC 4.2.1.80). Catalysed by 2-keto-4-pentenoate hydratase: BEI_3014.
  2-Hydroxy-5-methyl-cis,cis-muconate <=> 2-Oxo-5-methyl-cis-muconate (R05389, EC 5.3.2.6). Catalysed by 4-oxalocrotonate tautomerase: BEI_1150.
  3-Oxo-OPC8-CoA <=> OPC6-CoA. OPC6-CoA + Acetyl-CoA <=> CoA + 3-Oxo-OPC8-CoA (R07891, EC 2.3.1.16). Catalysed by acetyl-CoA acyltransferase: fadA, BEI_2299.
  3-Oxo-OPC6-CoA <=> OPC4-CoA. OPC4-CoA + Acetyl-CoA <=> CoA + 3-Oxo-OPC6-CoA (R07895, EC 2.3.1.16). Catalysed by acetyl-CoA acyltransferase: fadA, BEI_2299.
  3-Oxo-OPC4-CoA <=> (+)-7-Isojasmonic acid CoA. (+)-7-Isojasmonic acid CoA + Acetyl-CoA <=> CoA + 3-Oxo-OPC4-CoA (R07899, EC 2.3.1.16). Catalysed by acetyl-CoA acyltransferase: fadA, BEI_2299.
  Acetoacetyl-CoA <=> (R)-3-Hydroxybutanoyl-CoA. (R)-3-Hydroxybutanoyl-CoA + NADP+ <=> Acetoacetyl-CoA + NADPH + H+ (R01977, EC 1.1.1.36). Catalysed by acetoacetyl-CoA reductase: BEI_3290.
  2-Oxoglutarate <=> L-Glutamate. L-Glutamate + NADP+ + H2O <=> 2-Oxoglutarate + Ammonia + NADPH + H+ (R00248, EC 1.4.1.13, 1.4.1.3). Catalysed by glutamate dehydrogenase (NAD(P)+): BEI_0521, BEI_0597; glutamate synthase (NADPH) large chain: gltB (BEI_3161); glutamate synthase (NADPH) small chain: gltD (BEI_3160).
  5'-Methylthioadenosine <=> 5-Methylthio-D-ribose. 5'-Methylthioadenosine + H2O <=> Adenine + 5-Methylthio-D-ribose (R01401, EC 3.2.2.9). Catalysed by adenosylhomocysteine nucleosidase: mtnN1, mtnN2.
  5'-Methylthioadenosine <=> S-Methyl-5-thio-D-ribose 1-phosphate. 5'-Methylthioadenosine + Orthophosphate <=> Adenine + S-Methyl-5-thio-D-ribose 1-phosphate (R01402, EC 2.4.2.28). Catalysed by purine-nucleoside/S-methyl-5'-thioadenosine phosphorylase / adenosine deaminase: yfiH.
  Uroporphyrinogen III <=> Precorrin 2. 2 S-Adenosyl-L-methionine + Uroporphyrinogen III <=> 2 S-Adenosyl-L-homocysteine + Precorrin 2 (R03194, EC 2.1.1.107). Catalysed by uroporphyrin-III C-methyltransferase: cysG1 (BEI_2084), cysG2 (BEI_2658); uroporphyrin-III C-methyltransferase: hemX (BEI_0149).
  Sirohydrochlorin <=> Cobalt-sirohydrochlorin. Sirohydrochlorin + Cobalt ion <=> Cobalt-sirohydrochlorin + 2 H+ (R05807, EC 4.99.1.3). Catalysed by sirohydrochlorin cobaltochelatase: cbiX (BEI_3394).
  trans-Anhydromevalonate 5-phosphate <=> Isopentenyl phosphate. trans-Anhydromevalonate 5-phosphate <=> Isopentenyl phosphate + CO2 (R12895, EC 4.1.1.126). Catalysed by flavin prenyltransferase: ubiX.
  (5S,6S)-6-Amino-5-hydroxycyclohexa-1,3-diene-1-carboxylate <=> (1R,6S)-6-Amino-5-oxocyclohex-2-ene-1-carboxylate (R09707, EC 5.3.3.17). Catalysed by trans-2,3-dihydro-3-hydroxyanthranilate isomerase: phzF (BEI_1369).
  L-Lysine <=> D-Lysine (R00460, EC 5.1.1.10). Catalysed by amino-acid racemase: racD (BEI_2545).
  D-Lysine <=> 6-Amino-2-oxohexanoate (R13034). Catalysed by D-lysine oxidase: dadA2 (BEI_1712).
  2-Oxoadipate <=> (R)-2-Hydroxyglutarate. 2-Oxoadipate + Oxygen <=> (R)-2-Hydroxyglutarate + CO2 (R13011, EC 1.13.11.93). Catalysed by 2-oxoadipate dioxygenase/decarboxylase: BEI_3566.
  (R)-2-Hydroxyglutarate <=> 2-Oxoglutarate (R13036, EC 1.1.-.-). Catalysed by (R)-2-hydroxyglutarate dehydrogenase: BEI_0885.
  Hydrogenobyrinate a,c diamide <=> Cob(II)yrinate a,c diamide. Hydrogenobyrinate a,c diamide + Cobalt ion + ATP + H2O <=> Cob(II)yrinate a,c diamide + Orthophosphate + ADP + H+ (R05227, EC 6.6.1.2). Catalysed by cobaltochelatase CobS: cobS (BEI_2589); cobaltochelatase CobT: cobT (BEI_2590).
  2-Phosphoglycolate <=> Glycolate. 2-Phosphoglycolate + H2O <=> Glycolate + Orthophosphate (R01334, EC 3.1.3.18). Catalysed by phosphoglycolate phosphatase: BEI_0876, BEI_1241.
  Glycolate + Oxygen <=> Glyoxylate + Hydrogen peroxide (R00475, EC 1.1.3.15). Catalysed by glycolate dehydrogenase FAD-linked subunit: glcD (BEI_3042); glycolate dehydrogenase FAD-binding subunit: glcE (BEI_3043); glycolate dehydrogenase iron-sulfur subunit: glcF (BEI_3044).
  Hydroxypyruvate <=> D-Glycerate. D-Glycerate + NADP+ <=> Hydroxypyruvate + NADPH + H+ (R01392, EC 1.1.1.79, 1.1.1.81). Catalysed by glyoxylate/hydroxypyruvate reductase: ghrA.
  1,4-Dihydroxy-2-naphthoate + all-trans-Polyprenyl diphosphate <=> Demethylmenaquinol. all-trans-Polyprenyl diphosphate + 1,4-Dihydroxy-2-naphthoate <=> Demethylmenaquinol + Diphosphate + CO2 (R10757, EC 2.5.1.74). Catalysed by 1,4-dihydroxy-2-naphthoate polyprenyltransferase: BEI_2669.
  Demethylmenaquinol <=> Menaquinol. Demethylmenaquinol + S-Adenosyl-L-methionine <=> Menaquinol + S-Adenosyl-L-homocysteine (R09736, EC 2.1.1.163). Catalysed by demethylmenaquinone methyltransferase / 2-methoxy-6-polyprenyl-1,4-benzoquinol methylase: ubiE.
  UDP-glucose <=> UDP-glucuronate. UDP-glucose + H2O + 2 NAD+ <=> UDP-glucuronate + 2 NADH + 2 H+ (R00286, EC 1.1.1.22). Catalysed by UDPglucose 6-dehydrogenase: BEI_1698, BEI_1701, BEI_1852.
  trans-Cinnamate <=> cis-3-(3-Carboxyethenyl)-3,5-cyclohexadiene-1,2-diol. trans-Cinnamate + Oxygen + NADH + H+ <=> cis-3-(3-Carboxyethenyl)-3,5-cyclohexadiene-1,2-diol + NAD+ (R06783, EC 1.14.12.19). Catalysed by 3-phenylpropionate/trans-cinnamate dioxygenase ferredoxin reductase component: hcaD (BEI_0073).
  5-Carboxy-2-pentenoyl-CoA <=> (3S)-3-Hydroxyadipyl-CoA. 5-Carboxy-2-pentenoyl-CoA + H2O <=> (3S)-3-Hydroxyadipyl-CoA (R06942, EC 4.2.1.17). Catalysed by 3-hydroxyacyl-CoA dehydrogenase / enoyl-CoA hydratase / 3-hydroxybutyryl-CoA epimerase / enoyl-CoA isomerase: fadB.
  (3S)-3-Hydroxyadipyl-CoA <=> 3-Oxoadipyl-CoA. (3S)-3-Hydroxyadipyl-CoA + NAD+ <=> 3-Oxoadipyl-CoA + NADH + H+ (R06941, EC 1.1.1.157, 1.1.1.35). Catalysed by 3-hydroxybutyryl-CoA dehydrogenase: paaH (BEI_2551); 3-hydroxyacyl-CoA dehydrogenase / enoyl-CoA hydratase / 3-hydroxybutyryl-CoA epimerase / enoyl-CoA isomerase: fadB.
  3-Oxoadipyl-CoA <=> Succinyl-CoA. Succinyl-CoA + Acetyl-CoA <=> CoA + 3-Oxoadipyl-CoA (R00829, EC 2.3.1.16). Catalysed by acetyl-CoA acyltransferase: fadA, BEI_2299.
  3,4-Dihydroxy-L-phenylalanine <=> 4,5-seco-Dopa. 3,4-Dihydroxy-L-phenylalanine + Oxygen <=> 4,5-seco-Dopa (R08836, EC 1.13.11.-). Catalysed by 4,5-DOPA dioxygenase extradiol: BEI_3545.
  Coproporphyrin III <=> Fe-coproporphyrin III. Fe-coproporphyrin III + 2 H+ <=> Coproporphyrin III + Fe2+ (R11329, EC 4.99.1.9). Catalysed by protoporphyrin/coproporphyrin ferrochelatase: hemH.
  Pyruvate <=> L-Alanine. L-Alanine + 2-Oxoglutarate <=> Pyruvate + L-Glutamate (R00258, EC 2.6.1.2). Catalysed by alanine-synthesizing transaminase: alaA (BEI_2429).
  N-Acetyl-L-citrulline <=> L-Citrulline. N-Acetyl-L-citrulline + H2O <=> Acetate + L-Citrulline (R09107, EC 3.5.1.16). Catalysed by acetylornithine deacetylase: argE1, argE2, argE3, argE4.
  Anthraniloyl-CoA <=> 2-Methylquinolin-4-ol. Anthraniloyl-CoA + 2 Malonyl-CoA <=> 2-Methylquinolin-4-ol + 3 CO2 + 3 CoA (R12049, EC 2.3.1.-). Catalysed by acyl carrier protein: BEI_0582, acpP (BEI_1249).
  Indoleglycerol phosphate <=> Indole. Indoleglycerol phosphate <=> Indole + D-Glyceraldehyde 3-phosphate (R02340, EC 4.2.1.20). Catalysed by tryptophan synthase alpha chain: trpA; tryptophan synthase beta chain: trpB, BEI_2668.
  Acetate <=> Acetyl-CoA. ATP + Acetate + CoA <=> AMP + Diphosphate + Acetyl-CoA (R00235, EC 6.2.1.1). Catalysed by acetyl-CoA synthetase: BEI_0579, BEI_0684, BEI_2251.
  5,10-Methylenetetrahydrofolate <=> 5-Methyltetrahydrofolate. 5-Methyltetrahydrofolate + NAD+ <=> 5,10-Methylenetetrahydrofolate + NADH + H+ (R07168, EC 1.5.1.54). Catalysed by methylenetetrahydrofolate reductase (NADH): metF1 (BEI_1408), metF2 (BEI_1729), metF3 (BEI_3473).
  Thiamin monophosphate <=> Thiamine. Thiamin monophosphate + H2O <=> Thiamine + Orthophosphate (R02135, EC 3.1.3.100). Catalysed by ribosome biogenesis GTPase / thiamine phosphate phosphatase: rsgA (BEI_2784).
  UDP-N-acetyl-alpha-D-glucosamine <=> UDP-2-acetamido-4-dehydro-2,6-dideoxyglucose. UDP-N-acetyl-alpha-D-glucosamine <=> UDP-2-acetamido-4-dehydro-2,6-dideoxyglucose + H2O (R10266, EC 4.2.1.135). Catalysed by UDP-N-acetylglucosamine 4,6-dehydratase: BEI_1706.
  2-trans,6-trans-Farnesal <=> Farnesoic acid. 2-trans,6-trans-Farnesal + NAD+ + H2O <=> Farnesoic acid + NADH + H+ (R08146, EC 1.2.1.3). Catalysed by aldehyde dehydrogenase (NAD+): BEI_1544.
  Maleic acid <=> Fumarate (R01087, EC 5.2.1.1). Catalysed by maleate isomerase: BEI_2620, BEI_3019.
  L-Threonine <=> 2-Oxobutanoate. L-Threonine <=> 2-Oxobutanoate + Ammonia (R00996, EC 4.3.1.19). Catalysed by threonine dehydratase: BEI_0020, BEI_1363, BEI_2949.
  Ammonia <=> L-Glutamine. ATP + L-Glutamate + Ammonia <=> ADP + Orthophosphate + L-Glutamine (R00253, EC 6.3.1.2). Catalysed by glutamine synthetase: BEI_0630, BEI_1134, BEI_1145, BEI_3506.
  (2R)-3-Sulfolactate <=> 3-Sulfopyruvate. (2R)-3-Sulfolactate + NAD+ <=> 3-Sulfopyruvate + NADH + H+ (R07136, EC 1.1.1.37). Catalysed by malate dehydrogenase: mdh.
  3-Oxopropanoate <=> Acetyl-CoA. 3-Oxopropanoate + CoA + NAD+ <=> Acetyl-CoA + CO2 + NADH + H+ (R00705, EC 1.2.1.18, 1.2.1.27). Catalysed by malonate-semialdehyde dehydrogenase (acetylating) / methylmalonate-semialdehyde dehydrogenase: mmsA1 (BEI_0602), mmsA2 (BEI_0931), mmsA3 (BEI_2674), mmsA4 (BEI_3371), mmsA5 (BEI_3708).
  3-Oxopropanoate <=> Acetyl-CoA. 3-Oxopropanoate + CoA + NADP+ <=> Acetyl-CoA + CO2 + NADPH + H+ (R00706, EC 1.2.1.18). Catalysed by malonate-semialdehyde dehydrogenase (acetylating) / methylmalonate-semialdehyde dehydrogenase: mmsA1, mmsA2, mmsA3, mmsA4, mmsA5.
  Acetoacetate <=> (R)-3-Hydroxybutanoate. (R)-3-Hydroxybutanoate + NAD+ <=> Acetoacetate + NADH + H+ (R01361, EC 1.1.1.30). Catalysed by 3-hydroxybutyrate dehydrogenase: BEI_1893, BEI_2282.
  3-Aminopropanal <=> beta-Alanine. 3-Aminopropanal + NAD+ + H2O <=> beta-Alanine + NADH + H+ (R00904, EC 1.2.1.3). Catalysed by aldehyde dehydrogenase (NAD+): BEI_1544.
  8-Amino-7-(carboxyamino)nonanoate <=> Dethiobiotin. 8-Amino-7-(carboxyamino)nonanoate + ATP <=> Dethiobiotin + ADP + Orthophosphate (R12934, EC 6.3.3.3). Catalysed by dethiobiotin synthetase: bioD.
  CDP-4-dehydro-6-deoxy-D-glucose <=> CDP-4-dehydro-3,6-dideoxy-D-glucose. CDP-4-dehydro-3,6-dideoxy-D-glucose + NAD+ + H2O <=> CDP-4-dehydro-6-deoxy-D-glucose + NADH + H+ (R03391, EC 1.17.1.1). Catalysed by CDP-4-dehydro-6-deoxyglucose reductase, E3: ascD (BEI_3195).
  CDP-4-dehydro-6-deoxy-D-glucose <=> CDP-4-dehydro-3,6-dideoxy-D-glucose. CDP-4-dehydro-3,6-dideoxy-D-glucose + NADP+ + H2O <=> CDP-4-dehydro-6-deoxy-D-glucose + NADPH + H+ (R03392, EC 1.17.1.1). Catalysed by CDP-4-dehydro-6-deoxyglucose reductase, E3: ascD.
  S-Adenosyl-L-homocysteine <=> L-Homocysteine. S-Adenosyl-L-homocysteine + H2O <=> Adenosine + L-Homocysteine (R00192, EC 3.13.2.1). Catalysed by adenosylhomocysteinase: BEI_3480.
  1D-myo-Inositol 3-phosphate <=> myo-Inositol. 1D-myo-Inositol 3-phosphate + H2O <=> myo-Inositol + Orthophosphate (R01187, EC 3.1.3.25). Catalysed by myo-inositol-1(or 4)-monophosphatase: BEI_0423, BEI_1895.
  N4-Acetylaminobutanal <=> 4-Acetamidobutanoate. N4-Acetylaminobutanal + NAD+ + H2O <=> 4-Acetamidobutanoate + NADH + H+ (R05050, EC 1.2.1.3). Catalysed by aldehyde dehydrogenase (NAD+): BEI_1544.
  (S)-Malate <=> Pyruvate + CO2. (S)-Malate + NADP+ <=> Pyruvate + CO2 + NADPH + H+ (R00216, EC 1.1.1.40). Catalysed by malate dehydrogenase (oxaloacetate-decarboxylating)(NADP+): BEI_3171.
  sn-Glycerol 3-phosphate <=> 1-Acyl-sn-glycerol 3-phosphate. sn-Glycerol 3-phosphate + Acyl-CoA <=> 1-Acyl-sn-glycerol 3-phosphate + CoA (R00851, EC 2.3.1.15). Catalysed by glycerol-3-phosphate O-acyltransferase: plsB (BEI_0679).
  1-Acyl-sn-glycerol 3-phosphate <=> Phosphatidate. Phosphatidate + CoA <=> 1-Acyl-sn-glycerol 3-phosphate + Acyl-CoA (R02241, EC 2.3.1.51). Catalysed by 1-acyl-sn-glycerol-3-phosphate acyltransferase: BEI_3281, plsC (BEI_3405).
  cis-4-Hydroxy-D-proline <=> 1-Pyrroline-4-hydroxy-2-carboxylate. cis-4-Hydroxy-D-proline + Acceptor <=> 1-Pyrroline-4-hydroxy-2-carboxylate + Reduced acceptor (R11428, EC 1.5.99.-). Catalysed by D-hydroxyproline dehydrogenase: dadA1 (BEI_0261); D-hydroxyproline dehydrogenase subunit gamma: BEI_3354.
  2,5-Dioxopentanoate <=> 2-Oxoglutarate. 2,5-Dioxopentanoate + NADP+ + H2O <=> 2-Oxoglutarate + NADPH + H+ (R00264, EC 1.2.1.3). Catalysed by aldehyde dehydrogenase (NAD+): BEI_1544.
  (S)-1-Pyrroline-5-carboxylate <=> L-Proline. L-Proline + NAD+ <=> (S)-1-Pyrroline-5-carboxylate + NADH + H+ (R01248, EC 1.5.1.2). Catalysed by pyrroline-5-carboxylate reductase: proC.
  dTDP-4-oxo-6-deoxy-D-glucose <=> dTDP-4-amino-4,6-dideoxy-D-galactose. dTDP-4-amino-4,6-dideoxy-D-galactose + 2-Oxoglutarate <=> dTDP-4-oxo-6-deoxy-D-glucose + L-Glutamate (R04438, EC 2.6.1.59). Catalysed by dTDP-4-amino-4,6-dideoxygalactose transaminase: wecE (BEI_1676).
  dTDP-4-amino-4,6-dideoxy-D-glucose <=> dTDP-4-acetamido-4,6-dideoxy-D-glucose. Acetyl-CoA + dTDP-4-amino-4,6-dideoxy-D-glucose <=> CoA + dTDP-4-acetamido-4,6-dideoxy-D-glucose (R10174, EC 2.3.1.209). Catalysed by dTDP-4-amino-4,6-dideoxy-D-glucose acyltransferase: lacA (BEI_1675).
  Prephenate <=> Phenylpyruvate. Prephenate <=> Phenylpyruvate + H2O + CO2 (R01373, EC 4.2.1.51). Catalysed by chorismate mutase / prephenate dehydratase: BEI_1618.
  Phenylpyruvate <=> L-Phenylalanine. L-Phenylalanine + 2-Oxoglutarate <=> Phenylpyruvate + L-Glutamate (R00694, EC 2.6.1.1, 2.6.1.9). Catalysed by aspartate aminotransferase: aspC; histidinol-phosphate aminotransferase: hisC, BEI_1709.
  Prephenate <=> 3-(4-Hydroxyphenyl)pyruvate. Prephenate + NAD+ <=> 3-(4-Hydroxyphenyl)pyruvate + CO2 + NADH + H+ (R01728, EC 1.3.1.12). Catalysed by cyclohexadieny/prephenate dehydrogenase / 3-phosphoshikimate 1-carboxyvinyltransferase: aroA.
  L-Ornithine <=> D-Ornithine (R00672, EC 5.1.1.10). Catalysed by amino-acid racemase: racD.
  L-Arogenate <=> L-Phenylalanine. L-Arogenate <=> L-Phenylalanine + H2O + CO2 (R00691, EC 4.2.1.51). Catalysed by chorismate mutase / prephenate dehydratase: BEI_1618.
  Nitrite <=> Ammonia. Ammonia + 3 NADP+ + 2 H2O <=> Nitrite + 3 NADPH + 3 H+ (R00789, EC 1.7.1.4). Catalysed by nitrite reductase [NAD(P)H] large subunit: nirB1.
  D-Glucose 1-phosphate <=> D-Glucose 6-phosphate (R08639, EC 5.4.2.2). Catalysed by phosphomannomutase / phosphoglucomutase: BEI_3245.
  Hexadecanoic acid <=> Palmitoyl-CoA. ATP + Hexadecanoic acid + CoA <=> AMP + Palmitoyl-CoA + Diphosphate (R01280, EC 6.2.1.3). Catalysed by long-chain-fatty-acid---CoA ligase: BEI_2274.
  Ubiquinone + NADH + H+ => Ubiquinol + NAD+. Ubiquinone + NADH + H+ + 4 H+ <=> Ubiquinol + NAD+ + 4 H+ (R11945, EC 7.1.1.2). Catalysed by NADH-quinone oxidoreductase subunit A: nuoA (BEI_0120); NADH-quinone oxidoreductase subunit B: nuoB (BEI_0121); NADH-quinone oxidoreductase subunit E: nuoE (BEI_0123); NADH-quinone oxidoreductase subunit F: nuoF (BEI_0124); NADH-quinone oxidoreductase subunit G: nuoG (BEI_0125); NADH-quinone oxidoreductase subunit H: nuoH (BEI_0126); NADH-quinone oxidoreductase subunit I: nuoI (BEI_0127); NADH-quinone oxidoreductase subunit J: nuoJ (BEI_0128); NADH-quinone oxidoreductase subunit K: nuoK (BEI_0129); NADH-quinone oxidoreductase subunit L: nuoL (BEI_0130); NADH-quinone oxidoreductase subunit M: nuoM (BEI_0131); NADH-quinone oxidoreductase subunit N: nuoN (BEI_0132); NADH-quinone oxidoreductase subunit C/D: nuoCD (BEI_0122).
  D-Ribose 5-phosphate <=> 5-Phospho-alpha-D-ribose 1-diphosphate. ATP + D-Ribose 5-phosphate <=> AMP + 5-Phospho-alpha-D-ribose 1-diphosphate (R01049, EC 2.7.6.1). Catalysed by ribose-phosphate pyrophosphokinase: BEI_0942, BEI_0965, BEI_1094.
  2-Oxoadipate <=> Glutaryl-CoA. 2-Oxoadipate + CoA + NAD+ <=> Glutaryl-CoA + CO2 + NADH + H+ (R01933, EC 1.2.1.-). Catalysed by dihydrolipoyl dehydrogenase: BEI_0583, BEI_1412, BEI_2500; 2-oxoglutarate dehydrogenase E2 component (dihydrolipoamide succinyltransferase): BEI_2501.
  Malonyl-[acyl-carrier protein] + Hexadecanoyl-[acp] <=> 3-Oxostearoyl-[acp]. Hexadecanoyl-[acp] + Malonyl-[acyl-carrier protein] <=> 3-Oxostearoyl-[acp] + Acyl-carrier protein + CO2 (R07762, EC 2.3.1.179, 2.3.1.41). Catalysed by 3-oxoacyl-[acyl-carrier-protein] synthase I: fabB; 3-oxoacyl-[acyl-carrier-protein] synthase II: fabF.
  3-Oxostearoyl-[acp] <=> (3R)-3-Hydroxyoctadecanoyl-[acyl-carrier protein]. 3-Oxostearoyl-[acp] + NADPH + H+ <=> (3R)-3-Hydroxyoctadecanoyl-[acyl-carrier protein] + NADP+ (R07763, EC 1.1.1.100). Catalysed by 3-oxoacyl-[acyl-carrier protein] reductase: fabG1, fabG2.
  (3R)-3-Hydroxyoctadecanoyl-[acyl-carrier protein] <=> (2E)-Octadecenoyl-[acp]. (3R)-3-Hydroxyoctadecanoyl-[acyl-carrier protein] <=> (2E)-Octadecenoyl-[acp] + H2O (R07764, EC 2.3.1.-, 4.2.1.-). Catalysed by 3-hydroxyacyl-[acyl-carrier-protein] dehydratase: fabZ.
  Retinol <=> Retinal. Retinol + NAD+ <=> Retinal + NADH + H+ (R02124, EC 1.1.1.1). Catalysed by S-(hydroxymethyl)glutathione dehydrogenase / alcohol dehydrogenase: frmA (BEI_0781); alcohol dehydrogenase, propanol-preferring: adhP1 (BEI_1054), adhP2 (BEI_2988).
  Acyl-carrier protein <=> Pantetheine 4'-phosphate. Acyl-carrier protein + H2O <=> Pantetheine 4'-phosphate + Apo-[acyl-carrier protein] (R01623, EC 3.1.4.14). Catalysed by acyl carrier protein phosphodiesterase: BEI_1790.
  Pantetheine 4'-phosphate <=> Dephospho-CoA. Dephospho-CoA + H2O <=> Pantetheine 4'-phosphate + AMP (R03036, EC 3.6.1.9). Catalysed by nucleoside triphosphate diphosphatase: mazG (BEI_1298).
  Butanoyl-CoA <=> Acetoacetyl-CoA. Butanoyl-CoA + Acetoacetate <=> Butanoic acid + Acetoacetyl-CoA (R01365, EC 2.8.3.9). Catalysed by acetate CoA/acetoacetate CoA-transferase alpha subunit: atoD (BEI_2296); acetate CoA/acetoacetate CoA-transferase beta subunit: BEI_2297.
  Acetoacetyl-CoA <=> Acetoacetate. Succinyl-CoA + Acetoacetate <=> Succinate + Acetoacetyl-CoA (R00410, EC 2.8.3.5). Catalysed by 3-oxoacid CoA-transferase subunit A: BEI_1899; 3-oxoacid CoA-transferase subunit B: BEI_1898.
  Acetoacetyl-CoA <=> Acetoacetate. ATP + Acetoacetate + CoA <=> AMP + Diphosphate + Acetoacetyl-CoA (R01357, EC 6.2.1.16). Catalysed by acetoacetyl-CoA synthetase: BEI_1901.
  Acetoacetyl-CoA <=> Acetoacetate. Acetoacetyl-CoA + Acetate <=> Acetoacetate + Acetyl-CoA (R01359, EC 2.8.3.8). Catalysed by acetate CoA/acetoacetate CoA-transferase alpha subunit: atoD; acetate CoA/acetoacetate CoA-transferase beta subunit: BEI_2297.
  Acetoacetyl-CoA <=> (S)-3-Hydroxybutanoyl-CoA. (S)-3-Hydroxybutanoyl-CoA + NADP+ <=> Acetoacetyl-CoA + NADPH + H+ (R01976, EC 1.1.1.157). Catalysed by 3-hydroxybutyryl-CoA dehydrogenase: paaH.
  (S)-3-Hydroxybutanoyl-CoA <=> (R)-3-Hydroxybutanoyl-CoA (R03276, EC 5.1.2.3). Catalysed by 3-hydroxyacyl-CoA dehydrogenase / enoyl-CoA hydratase / 3-hydroxybutyryl-CoA epimerase / enoyl-CoA isomerase: fadB.
  (R)-3-Hydroxybutanoyl-CoA <=> Poly-beta-hydroxybutyrate. n (R)-3-Hydroxybutanoyl-CoA <=> Poly-beta-hydroxybutyrate + n CoA (R04254, EC 2.3.1.304). Catalysed by poly[(R)-3-hydroxyalkanoate] polymerase subunit PhaC: phbC1 (BEI_0862), phbC2 (BEI_2363), phbC3 (BEI_2537), phbC4 (BEI_2618).
  Crotonoyl-CoA <=> Butanoyl-CoA. Butanoyl-CoA + NAD+ <=> Crotonoyl-CoA + NADH + H+ (R01171, EC 1.3.1.44). Catalysed by enoyl-[acyl-carrier protein] reductase / trans-2-enoyl-CoA reductase (NAD+): fabV.
  3-Oxopropanoate <=> beta-Alanine. L-Alanine + 3-Oxopropanoate <=> Pyruvate + beta-Alanine (R00907, EC 2.6.1.18). Catalysed by beta-alanine--pyruvate transaminase: BEI_3372.
  3-Oxopropanoate <=> beta-Alanine. beta-Alanine + 2-Oxoglutarate <=> 3-Oxopropanoate + L-Glutamate (R00908, EC 2.6.1.19). Catalysed by 4-aminobutyrate aminotransferase / (S)-3-amino-2-methylpropionate transaminase / 5-aminovalerate transaminase: gabT.
  Propanoyl-CoA <=> Propanoyl phosphate. Propanoyl-CoA + Orthophosphate <=> Propanoyl phosphate + CoA (R00921, EC 2.3.1.8). Catalysed by phosphate acetyltransferase: BEI_2595; phosphate acetyltransferase: pta.
  Propanoyl-CoA <=> 2-Methylacetoacetyl-CoA. Propanoyl-CoA + Acetyl-CoA <=> CoA + 2-Methylacetoacetyl-CoA (R00927, EC 2.3.1.16). Catalysed by acetyl-CoA acyltransferase: fadA, BEI_2299.
  Propanoyl-CoA <=> Enzyme N6-(S-propyldihydrolipoyl)lysine. Propanoyl-CoA + Enzyme N6-(dihydrolipoyl)lysine <=> CoA + Enzyme N6-(S-propyldihydrolipoyl)lysine (R10998, EC 2.3.1.168). Catalysed by 2-oxoisovalerate dehydrogenase E2 component (dihydrolipoyl transacylase): dbt.
  2-Chloro-3-oxoadipate <=> 2,5-Dichloro-4-oxohex-2-enedioate. 2,5-Dichloro-4-oxohex-2-enedioate + 2 NADH + 2 H+ <=> 2-Chloro-3-oxoadipate + Hydrochloric acid + 2 NAD+ (R06848, EC 1.3.1.32). Catalysed by maleylacetate reductase: BEI_0305.
  2,5-Dichloro-4-oxohex-2-enedioate <=> 2,5-Dichloro-carboxymethylenebut-2-en-4-olide. 2,5-Dichloro-carboxymethylenebut-2-en-4-olide + H2O <=> 2,5-Dichloro-4-oxohex-2-enedioate (R06835, EC 3.1.1.45). Catalysed by carboxymethylenebutenolidase: BEI_0560, BEI_2619.
  L-Glutamate <=> L-Glutamine. L-Glutamine + H2O <=> L-Glutamate + Ammonia (R00256, EC 3.5.1.2, 6.3.5.5). Catalysed by glutaminase: glsA (BEI_3733); carbamoyl-phosphate synthase large subunit: carB, BEI_2156; carbamoyl-phosphate synthase small subunit: carA.
  2-Oxoglutaramate <=> 2-Oxoglutarate. 2-Oxoglutaramate + H2O <=> 2-Oxoglutarate + Ammonia (R00269, EC 3.5.1.3). Catalysed by omega-amidase: BEI_1759.
  L-Glutamate <=> D-Glutamate (R00260, EC 5.1.1.3). Catalysed by glutamate racemase: murI (BEI_2443).
  2-Oxoglutarate <=> L-Glutamate. 2 L-Glutamate + NADP+ <=> L-Glutamine + 2-Oxoglutarate + NADPH + H+ (R00114, EC 1.4.1.13). Catalysed by glutamate synthase (NADPH) large chain: gltB; glutamate synthase (NADPH) small chain: gltD.
  L-Glutamate <=> (S)-1-Pyrroline-5-carboxylate. (S)-1-Pyrroline-5-carboxylate + NAD+ + 2 H2O <=> L-Glutamate + NADH + H+ (R00707, EC 1.2.1.88). Catalysed by RHH-type transcriptional regulator, proline utilization regulon repressor / proline dehydrogenase / delta 1-pyrroline-5-carboxylate dehydrogenase: putA.
  2-Oxoglutarate <=> L-Glutamate. L-Glutamate + NAD+ + H2O <=> 2-Oxoglutarate + Ammonia + NADH + H+ (R00243, EC 1.4.1.2, 1.4.1.3). Catalysed by glutamate dehydrogenase (NAD(P)+): BEI_0521, BEI_0597; glutamate dehydrogenase: gdhB (BEI_2441).
  Glyoxylate <=> 2-Hydroxy-3-oxopropanoate. 2 Glyoxylate <=> 2-Hydroxy-3-oxopropanoate + CO2 (R00013, EC 4.1.1.47). Catalysed by tartronate-semialdehyde synthase: gcl (BEI_3013).
  Glyoxylate <=> Glycolate. Glycolate + NADP+ <=> Glyoxylate + NADPH + H+ (R00465, EC 1.1.1.79). Catalysed by glyoxylate/hydroxypyruvate reductase: ghrA.
  (4R)-4-Hydroxy-2-oxoglutarate <=> L-erythro-4-Hydroxyglutamate. L-erythro-4-Hydroxyglutamate + 2-Oxoglutarate <=> (4R)-4-Hydroxy-2-oxoglutarate + L-Glutamate (R05052, EC 2.6.1.1). Catalysed by aspartate aminotransferase: aspC.
  L-erythro-4-Hydroxyglutamate <=> L-1-Pyrroline-3-hydroxy-5-carboxylate. L-1-Pyrroline-3-hydroxy-5-carboxylate + NAD+ + 2 H2O <=> L-erythro-4-Hydroxyglutamate + NADH + H+ (R04444, EC 1.2.1.88). Catalysed by RHH-type transcriptional regulator, proline utilization regulon repressor / proline dehydrogenase / delta 1-pyrroline-5-carboxylate dehydrogenase: putA.
  L-erythro-4-Hydroxyglutamate <=> L-1-Pyrroline-3-hydroxy-5-carboxylate. L-1-Pyrroline-3-hydroxy-5-carboxylate + NADP+ + 2 H2O <=> L-erythro-4-Hydroxyglutamate + NADPH + H+ (R04445, EC 1.2.1.88). Catalysed by RHH-type transcriptional regulator, proline utilization regulon repressor / proline dehydrogenase / delta 1-pyrroline-5-carboxylate dehydrogenase: putA.
  L-erythro-4-Hydroxyglutamate <=> L-4-Hydroxyglutamate semialdehyde. L-erythro-4-Hydroxyglutamate + NADH + H+ <=> L-4-Hydroxyglutamate semialdehyde + NAD+ + H2O (R05051, EC 1.2.1.88). Catalysed by RHH-type transcriptional regulator, proline utilization regulon repressor / proline dehydrogenase / delta 1-pyrroline-5-carboxylate dehydrogenase: putA.
  Glyoxylate <=> Glycolate. Glycolate + Acceptor <=> Glyoxylate + Reduced acceptor (R00476, EC 1.1.99.14). Catalysed by glycolate dehydrogenase FAD-linked subunit: glcD; glycolate dehydrogenase FAD-binding subunit: glcE; glycolate dehydrogenase iron-sulfur subunit: glcF.
  Pyridoxine <=> Pyridoxine phosphate. Pyridoxine + Orthophosphate <=> Pyridoxine phosphate + H2O (R01911, EC 3.1.3.74). Catalysed by sugar-phosphatase / pyridoxal phosphatase: BEI_2490.
  Hydroxypyruvate <=> 2-Hydroxy-3-oxopropanoate (R01394, EC 5.3.1.22). Catalysed by hydroxypyruvate isomerase: hyi1 (BEI_3012), hyi2 (BEI_3712).
  Glycine <=> L-2-Amino-3-oxobutanoic acid. Acetyl-CoA + Glycine <=> CoA + L-2-Amino-3-oxobutanoic acid (R00371, EC 2.3.1.29). Catalysed by glycine C-acetyltransferase: kbl (BEI_1123).
  L-Threonine <=> L-2-Amino-3-oxobutanoic acid. L-Threonine + NAD+ <=> L-2-Amino-3-oxobutanoic acid + NADH + H+ (R01465, EC 1.1.1.103). Catalysed by threonine 3-dehydrogenase: tdh (BEI_1122).
  alpha-Aminopropiononitrile <=> Alanine. alpha-Aminopropiononitrile + 2 H2O <=> Alanine + Ammonia (R03542, EC 3.5.5.1). Catalysed by nitrilase: BEI_2984.
  gamma-Amino-gamma-cyanobutanoate <=> Glutamate. gamma-Amino-gamma-cyanobutanoate + 2 H2O <=> Glutamate + Ammonia (R01887, EC 3.5.5.1). Catalysed by nitrilase: BEI_2984.
  Acetate <=> Acetyl-CoA. ATP + Acetate + CoA <=> ADP + Acetyl-CoA + Orthophosphate (R00229, EC 6.2.1.13). Catalysed by acetate---CoA ligase (ADP-forming): BEI_1078.
  Acetate <=> Acetyl adenylate. ATP + Acetate <=> Diphosphate + Acetyl adenylate (R00316, EC 6.2.1.1). Catalysed by acetyl-CoA synthetase: BEI_0579, BEI_0684, BEI_2251.
  Acetyl adenylate <=> Acetyl-CoA. Acetyl adenylate + CoA <=> AMP + Acetyl-CoA (R00236, EC 6.2.1.1). Catalysed by acetyl-CoA synthetase: BEI_0579, BEI_0684, BEI_2251.
  Acetaldehyde <=> Acetate. Acetaldehyde + NAD+ + H2O <=> Acetate + NADH + H+ (R00710, EC 1.2.1.3). Catalysed by aldehyde dehydrogenase (NAD+): BEI_1544.
  Acetaldehyde <=> Acetate. Acetaldehyde + NADP+ + H2O <=> Acetate + NADPH + H+ (R00711, EC 1.2.1.-). Catalysed by aldehyde dehydrogenase: aldB (BEI_2989).
  Acetaldehyde <=> Phosphonoacetaldehyde. Phosphonoacetaldehyde + H2O <=> Acetaldehyde + Orthophosphate (R00747, EC 3.11.1.1). Catalysed by phosphonoacetaldehyde hydrolase: phnX (BEI_2637).
  Methylphosphonate <=> alpha-D-Ribose 1-methylphosphonate 5-triphosphate. ATP + Methylphosphonate <=> alpha-D-Ribose 1-methylphosphonate 5-triphosphate + Adenine (R10185, EC 2.7.8.37). Catalysed by alpha-D-ribose 1-methylphosphonate 5-triphosphate synthase subunit PhnL: phnL (BEI_3378); alpha-D-ribose 1-methylphosphonate 5-triphosphate synthase subunit PhnI: phnI (BEI_3381); alpha-D-ribose 1-methylphosphonate 5-triphosphate synthase subunit PhnH: phnH (BEI_3382); alpha-D-ribose 1-methylphosphonate 5-triphosphate synthase subunit PhnG: phnG (BEI_3383).
  alpha-D-Ribose 1-methylphosphonate 5-triphosphate <=> alpha-D-Ribose 1-methylphosphonate 5-phosphate. alpha-D-Ribose 1-methylphosphonate 5-triphosphate + H2O <=> alpha-D-Ribose 1-methylphosphonate 5-phosphate + Diphosphate (R10186, EC 3.6.1.63). Catalysed by alpha-D-ribose 1-methylphosphonate 5-triphosphate diphosphatase: phnM (BEI_3377).
  alpha-D-Ribose 1-methylphosphonate 5-phosphate <=> alpha-D-Ribose 1,2-cyclic phosphate 5-phosphate. alpha-D-Ribose 1-methylphosphonate 5-phosphate + S-Adenosyl-L-methionine + Reduced acceptor <=> alpha-D-Ribose 1,2-cyclic phosphate 5-phosphate + Methane + L-Methionine + 5'-Deoxyadenosine + Acceptor (R10204, EC 4.7.1.1). Catalysed by alpha-D-ribose 1-methylphosphonate 5-phosphate C-P lyase: phnJ (BEI_3380).
  alpha-D-Ribose 1,2-cyclic phosphate 5-phosphate <=> D-Ribose 1,5-bisphosphate. alpha-D-Ribose 1,2-cyclic phosphate 5-phosphate + H2O <=> D-Ribose 1,5-bisphosphate (R10205, EC 3.1.4.55). Catalysed by phosphoribosyl 1,2-cyclic phosphate phosphodiesterase: phnP (BEI_3375).
  D-Ribose 1,5-bisphosphate <=> 5-Phospho-alpha-D-ribose 1-diphosphate. D-Ribose 1,5-bisphosphate + ATP <=> 5-Phospho-alpha-D-ribose 1-diphosphate + ADP (R06836, EC 2.7.4.23). Catalysed by ribose 1,5-bisphosphokinase: phnN (BEI_3376).
  (S)-Lactate <=> Lactoyl-CoA. Lactoyl-CoA + Propanoate <=> (S)-Lactate + Propanoyl-CoA (R01449, EC 2.8.3.1). Catalysed by propionate CoA-transferase: pct (BEI_3060).
  Acetyl phosphate <=> Acetate. Acetyl phosphate + H2O <=> Acetate + Orthophosphate (R00317, EC 3.6.1.7). Catalysed by acylphosphatase: acyP (BEI_1873).
